AGORA2 Salmonella enterica subsp enterica serovar Agona str 26 F 98: Fluorobenzoate degradation
Organism: Salmonella enterica subsp enterica serovar Agona str 26 F 98
3 reactions and 1 gene.

1. 3-fluorocyclohexadiene-cis,cis-1,2-diol-1-carboxylate:NAD+oxidoreductase (decarboxylating) (3FCHDCOR)
   3-Fluorocyclohexadiene-cis,cis-1,2-diol-1-carboxylate + Nicotinamide adenine dinucleotide -> 3-Fluorocatechol + Carbon dioxide + Nicotinamide adenine dinucleotide - reduced  (cytosol)
   Genes: WP_001112174.1

2. 4-fluorocyclohexadiene-cis,cis-1,2-diol-1-carboxylate:NAD+oxidoreductase (decarboxylating) (4FCHDCOR)
   4-Fluorocyclohexadiene-cis,cis-1,2-diol-1-carboxylate + Nicotinamide adenine dinucleotide <-> 4-Fluorocatechol + Carbon dioxide + Nicotinamide adenine dinucleotide - reduced  (cytosol)
   Genes: WP_001112174.1

3. 5-Fluorocyclohexadiene-cis,cis-1,2-diol-1-carboxylate:NAD+oxidoreductase (decarboxylating) (5FCHDCOR)
   5-Fluorocyclohexadiene-cis,cis-1,2-diol-1-carboxylate + Nicotinamide adenine dinucleotide <-> 4-Fluorocatechol + Carbon dioxide + Nicotinamide adenine dinucleotide - reduced  (cytosol)
   Genes: WP_001112174.1